Cardiolipin Biosynthesis CL(14:0/18:0/22:5(7Z,10Z,13Z,16Z,19Z)/18:0) (SMP0200758)

Organism: Homo sapiens
Category: Metabolic

Summary:
Cardiolipin (CL) is an important component of the inner mitochondrial membrane where it constitutes about 20% of the total lipid composition. It is essential for the optimal function of numerous enzymes that are involved in mitochondrial energy metabolism (Wikipedia). Cardiolipin biosynthesis occurs mainly in the mitochondria, but there also exists an alternative synthesis route for CDP-diacylglycerol that takes place in the endoplasmic reticulum. This second route may supplement this pathway. All membrane-localized enzymes are coloured dark green in the image. First, dihydroxyacetone phosphate (or glycerone phosphate) from glycolysis is used by the cytosolic enzyme glycerol-3-phosphate dehydrogenase [NAD(+)] to synthesize sn-glycerol 3-phosphate. Second, the mitochondrial outer membrane enzyme glycerol-3-phosphate acyltransferase esterifies an acyl-group to the sn-1 position of sn-glycerol 3-phosphate to form 1-acyl-sn-glycerol 3-phosphate (lysophosphatidic acid or LPA). Third, the enzyme 1-acyl-sn-glycerol-3-phosphate acyltransferase converts LPA into phosphatidic acid (PA or 1,2-diacyl-sn-glycerol 3-phosphate) by esterifying an acyl-group to the sn-2 position of the glycerol backbone. PA is then transferred to the inner mitochondrial membrane to continue cardiolipin synthesis. Fourth, magnesium-dependent phosphatidate cytidylyltransferase catalyzes the conversion of PA into CDP-diacylglycerol. Fifth, CDP-diacylglycerol--glycerol-3-phosphate 3-phosphatidyltransferase synthesizes phosphatidylglycerophosphate (PGP). Sixth, phosphatidylglycerophosphatase and protein-tyrosine phosphatase dephosphorylates PGP to form phosphatidylglycerol (PG). Last, cardiolipin synthase catalyzes the synthesis of cardiolipin by transferring a phosphatidyl group from a second CDP-diacylglycerol to PG. It requires a divalent metal cation cofactor.

Reactions among these elements:
1. Dihydroxyacetone phosphate + NADH => Glycerol 3-phosphate + NAD; catalyst: Glycerol-3-phosphate dehydrogenase [NAD(+)], cytoplasmic (GPD1)
2. CDP-DG(14:0/18:0) + Glycerol 3-phosphate => PGP(14:0/18:0) + Cytidine monophosphate; catalyst: CDP-diacylglycerol--glycerol-3-phosphate 3-phosphatidyltransferase, mitochondrial
3. Tetradecanoyl-CoA  + Glycerol 3-phosphate => Coenzyme A + LysoPA(14:0/0:0); catalyst: Glycerol-3-phosphate acyltransferase (GPAM), glycerol-3-phosphate acyltransferase
4. LysoPA(14:0/0:0) + Stearoyl-CoA => Coenzyme A + PA(14:0/18:0); catalyst: 1-Acyl-sn-glycerol-3-phosphate acyltransferase epsilon

Proteins:
Glycerol-3-phosphate dehydrogenase [NAD(+)], cytoplasmic (GPD1, P21695); 1-Acyl-sn-glycerol-3-phosphate acyltransferase epsilon (AGPAT5, Q9NUQ2); Phosphatidate cytidylyltransferase 2 (CDS2, O95674); CDP-diacylglycerol--glycerol-3-phosphate 3-phosphatidyltransferase, mitochondrial (PGS1, Q32NB8); Phosphatidylglycerophosphatase and protein-tyrosine phosphatase 1 (PTPMT1, Q8WUK0); Cardiolipin synthase (CRLS1, Q9UJA2); Glycerol-3-phosphate acyltransferase

Genes in the diagram:
GPAM

Metabolites:
CDP-DG(14:0/18:0); CDP-DG(22:5(7Z,10Z,13Z,16Z,19Z)/18:0); Coenzyme A; Cytidine monophosphate; Cytidine triphosphate; Dihydroxyacetone phosphate; Glycerol 3-phosphate; Hydrogen Ion; LysoPA(14:0/0:0); NAD; NADH; PA(14:0/18:0); PG(16:0/16:0); PGP(14:0/18:0); Phosphate; Pyrophosphate; Stearoyl-CoA; Tetradecanoyl-CoA ; Water

References:
PMID 16678169, PMID 21173190, PMID 22409430, PMID 18238778, PMID 16460752, PMID 24549054, PMID 7772607, PMID 14702039, PMID 17974005